Biosynthesis of secondary metabolites - Bradyrhizobium sp. ORS 278 (part 1 of 3)
KEGG pathway bra01110
Organism: Bradyrhizobium sp. ORS 278 (Prokaryotes > Bacteria > Alphaproteobacteria > Bradyrhizobium)
Projected from a reference pathway through KEGG orthologs, so not all of it need apply to this organism.
Class: Pathway map

## Valine/isoleucine biosynthesis, pyruvate => valine / 2-oxobutanoate => isoleucine (module M00019, complete in this genome)
1) Pyruvate <=> (S)-2-Acetolactate. (S)-2-Acetolactate + CO2 <=> 2 Pyruvate (R00226, EC 2.2.1.6). Catalysed by acetolactate synthase I/II/III large subunit: BRADO1452, BRADO2591, BRADO4456, ilvI (BRADO5564); acetolactate synthase I/III small subunit: ilvH (BRADO5562).
2) (S)-2-Acetolactate <=> 3-Hydroxy-3-methyl-2-oxobutanoic acid (R05071, EC 1.1.1.86). Catalysed by ketol-acid reductoisomerase: ilvC (BRADO5559).
3) 3-Hydroxy-3-methyl-2-oxobutanoic acid <=> (R)-2,3-Dihydroxy-3-methylbutanoate. (R)-2,3-Dihydroxy-3-methylbutanoate + NADP+ <=> 3-Hydroxy-3-methyl-2-oxobutanoic acid + NADPH + H+ (R04440, EC 1.1.1.86). Catalysed by ketol-acid reductoisomerase: ilvC.
* Alternative to steps 2-3: (S)-2-Acetolactate => (R)-2,3-Dihydroxy-3-methylbutanoate. (R)-2,3-Dihydroxy-3-methylbutanoate + NADP+ <=> (S)-2-Acetolactate + NADPH + H+ (R04439, EC 1.1.1.86). Catalysed by ketol-acid reductoisomerase: ilvC.
4) (R)-2,3-Dihydroxy-3-methylbutanoate <=> 3-Methyl-2-oxobutanoic acid. (R)-2,3-Dihydroxy-3-methylbutanoate <=> 3-Methyl-2-oxobutanoic acid + H2O (R04441, EC 4.2.1.9). Catalysed by dihydroxy-acid dehydratase: ilvD (BRADO2308), ilvD (BRADO2754), ilvD (BRADO4080).
5) 3-Methyl-2-oxobutanoic acid <=> L-Valine. L-Valine + 2-Oxoglutarate <=> 3-Methyl-2-oxobutanoic acid + L-Glutamate (R01214, EC 2.6.1.42). Catalysed by branched-chain amino acid aminotransferase: BRADO6039, BRADO6909.
6) New starting compound: 2-Oxobutanoate <=> (S)-2-Aceto-2-hydroxybutanoate. Pyruvate + 2-Oxobutanoate <=> (S)-2-Aceto-2-hydroxybutanoate + CO2 (R08648, EC 2.2.1.6). Catalysed by acetolactate synthase I/II/III large subunit: BRADO1452, BRADO2591, BRADO4456, ilvI; acetolactate synthase I/III small subunit: ilvH.
7) (S)-2-Aceto-2-hydroxybutanoate <=> (R)-3-Hydroxy-3-methyl-2-oxopentanoate (R05069, EC 1.1.1.86). Catalysed by ketol-acid reductoisomerase: ilvC.
8) (R)-3-Hydroxy-3-methyl-2-oxopentanoate <=> (R)-2,3-Dihydroxy-3-methylpentanoate. (R)-2,3-Dihydroxy-3-methylpentanoate + NADP+ <=> (R)-3-Hydroxy-3-methyl-2-oxopentanoate + NADPH + H+ (R05068, EC 1.1.1.86). Catalysed by ketol-acid reductoisomerase: ilvC.
9) (R)-2,3-Dihydroxy-3-methylpentanoate <=> (S)-3-Methyl-2-oxopentanoic acid. (R)-2,3-Dihydroxy-3-methylpentanoate <=> (S)-3-Methyl-2-oxopentanoic acid + H2O (R05070, EC 4.2.1.9). Catalysed by dihydroxy-acid dehydratase: ilvD.
10) (S)-3-Methyl-2-oxopentanoic acid <=> L-Isoleucine. L-Isoleucine + 2-Oxoglutarate <=> (S)-3-Methyl-2-oxopentanoic acid + L-Glutamate (R02199, EC 2.6.1.42). Catalysed by branched-chain amino acid aminotransferase: BRADO6039, BRADO6909.

## Histidine biosynthesis, PRPP => histidine (module M00026, complete in this genome)
1) 5-Phospho-alpha-D-ribose 1-diphosphate <=> 1-(5-Phospho-D-ribosyl)-ATP. 1-(5-Phospho-D-ribosyl)-ATP + Diphosphate <=> ATP + 5-Phospho-alpha-D-ribose 1-diphosphate (R01071, EC 2.4.2.17). Catalysed by ATP phosphoribosyltransferase: hisG (BRADO6107); ATP phosphoribosyltransferase regulatory subunit: BRADO6106.
2) 1-(5-Phospho-D-ribosyl)-ATP <=> Phosphoribosyl-AMP. 1-(5-Phospho-D-ribosyl)-ATP + H2O <=> Phosphoribosyl-AMP + Diphosphate (R04035, EC 3.6.1.31). Catalysed by phosphoribosyl-ATP pyrophosphohydrolase: hisE (BRADO0217), BRADO6579.
3) Phosphoribosyl-AMP <=> 5-(5-Phospho-D-ribosylaminoformimino)-1-(5-phosphoribosyl)-imidazole-4-carboxamide. Phosphoribosyl-AMP + H2O <=> 5-(5-Phospho-D-ribosylaminoformimino)-1-(5-phosphoribosyl)-imidazole-4-carboxamide (R04037, EC 3.5.4.19). Catalysed by phosphoribosyl-AMP cyclohydrolase: hisI (BRADO2985).
4) 5-(5-Phospho-D-ribosylaminoformimino)-1-(5-phosphoribosyl)-imidazole-4-carboxamide <=> N-(5'-Phospho-D-1'-ribulosylformimino)-5-amino-1-(5''-phospho-D-ribosyl)-4-imidazolecarboxamide (R04640, EC 5.3.1.16). Catalysed by phosphoribosylformimino-5-aminoimidazole carboxamide ribotide isomerase: hisA (BRADO0215).
5) N-(5'-Phospho-D-1'-ribulosylformimino)-5-amino-1-(5''-phospho-D-ribosyl)-4-imidazolecarboxamide <=> D-erythro-1-(Imidazol-4-yl)glycerol 3-phosphate. N-(5'-Phospho-D-1'-ribulosylformimino)-5-amino-1-(5''-phospho-D-ribosyl)-4-imidazolecarboxamide + L-Glutamine <=> D-erythro-1-(Imidazol-4-yl)glycerol 3-phosphate + 1-(5'-Phosphoribosyl)-5-amino-4-imidazolecarboxamide + L-Glutamate (R04558, EC 4.3.2.10). Catalysed by imidazole glycerol-phosphate synthase subunit HisF: hisF (BRADO0216); imidazole glycerol-phosphate synthase subunit HisH: hisH (BRADO0214).
6) D-erythro-1-(Imidazol-4-yl)glycerol 3-phosphate <=> 3-(Imidazol-4-yl)-2-oxopropyl phosphate. D-erythro-1-(Imidazol-4-yl)glycerol 3-phosphate <=> 3-(Imidazol-4-yl)-2-oxopropyl phosphate + H2O (R03457, EC 4.2.1.19). Catalysed by imidazoleglycerol-phosphate dehydratase: hisB (BRADO0212).
7) 3-(Imidazol-4-yl)-2-oxopropyl phosphate <=> L-Histidinol phosphate. L-Histidinol phosphate + 2-Oxoglutarate <=> 3-(Imidazol-4-yl)-2-oxopropyl phosphate + L-Glutamate (R03243, EC 2.6.1.9). Catalysed by histidinol-phosphate aminotransferase: hisC (BRADO0818), BRADO4744, hisC (BRADO6463).
8) L-Histidinol phosphate <=> L-Histidinol. L-Histidinol phosphate + H2O <=> L-Histidinol + Orthophosphate (R03013, EC 3.1.3.15). Catalysed by histidinol-phosphatase: BRADO6215.
9) L-Histidinol <=> L-Histidinal. L-Histidinol + NAD+ <=> L-Histidinal + NADH + H+ (R03012, EC 1.1.1.23). Catalysed by histidinol dehydrogenase: hisD (BRADO6637).
10) L-Histidinal <=> L-Histidine. L-Histidinal + H2O + NAD+ <=> L-Histidine + NADH + H+ (R01163, EC 1.1.1.23). Catalysed by histidinol dehydrogenase: hisD.

## Shikimate pathway, phosphoenolpyruvate + erythrose-4P => chorismate (module M00022, complete in this genome)
1) Phosphoenolpyruvate + D-Erythrose 4-phosphate <=> 2-Dehydro-3-deoxy-D-arabino-heptonate 7-phosphate. Phosphoenolpyruvate + D-Erythrose 4-phosphate + H2O <=> 2-Dehydro-3-deoxy-D-arabino-heptonate 7-phosphate + Orthophosphate (R01826, EC 2.5.1.54). Catalysed by 3-deoxy-7-phosphoheptulonate synthase: aroG (BRADO3590), aroF (BRADO4704).
2) 2-Dehydro-3-deoxy-D-arabino-heptonate 7-phosphate <=> 3-Dehydroquinate. 2-Dehydro-3-deoxy-D-arabino-heptonate 7-phosphate <=> 3-Dehydroquinate + Orthophosphate (R03083, EC 4.2.3.4). Catalysed by shikimate kinase / 3-dehydroquinate synthase: BRADO0609.
3) 3-Dehydroquinate <=> 3-Dehydroshikimate. 3-Dehydroquinate <=> 3-Dehydroshikimate + H2O (R03084, EC 4.2.1.10). Catalysed by 3-dehydroquinate dehydratase II: aroQ2 (BRADO1385), BRADO3502.
4) 3-Dehydroshikimate <=> Shikimate. Shikimate + NADP+ <=> 3-Dehydroshikimate + NADPH + H+ (R02413, EC 1.1.1.25). Catalysed by shikimate dehydrogenase: aroE (BRADO2346), aroE (BRADO5961).
5) Shikimate <=> Shikimate 3-phosphate. ATP + Shikimate <=> ADP + Shikimate 3-phosphate (R02412, EC 2.7.1.71). Catalysed by shikimate kinase / 3-dehydroquinate synthase: BRADO0609.
6) Shikimate 3-phosphate <=> 5-O-(1-Carboxyvinyl)-3-phosphoshikimate. Phosphoenolpyruvate + Shikimate 3-phosphate <=> Orthophosphate + 5-O-(1-Carboxyvinyl)-3-phosphoshikimate (R03460, EC 2.5.1.19). Catalysed by 3-phosphoshikimate 1-carboxyvinyltransferase: aroA (BRADO0098).
7) 5-O-(1-Carboxyvinyl)-3-phosphoshikimate <=> Chorismate. 5-O-(1-Carboxyvinyl)-3-phosphoshikimate <=> Chorismate + Orthophosphate (R01714, EC 4.2.3.5). Catalysed by chorismate synthase: aroC (BRADO2153).

## Tryptophan biosynthesis, chorismate => tryptophan (module M00023, complete in this genome)
1) Chorismate <=> Anthranilate. Chorismate + Ammonia <=> Anthranilate + Pyruvate + H2O (R00985, EC 4.1.3.27). Catalysed by anthranilate synthase: trpE(G) (BRADO1991). Alternatively: Chorismate + L-Glutamine <=> Anthranilate + Pyruvate + L-Glutamate (R00986, EC 4.1.3.27). Catalysed by anthranilate synthase: trpE(G).
2) Anthranilate <=> N-(5-Phospho-D-ribosyl)anthranilate. N-(5-Phospho-D-ribosyl)anthranilate + Diphosphate <=> Anthranilate + 5-Phospho-alpha-D-ribose 1-diphosphate (R01073, EC 2.4.2.18). Catalysed by anthranilate phosphoribosyltransferase: trpD (BRADO4109).
3) N-(5-Phospho-D-ribosyl)anthranilate <=> 1-(2-Carboxyphenylamino)-1-deoxy-D-ribulose 5-phosphate (R03509, EC 5.3.1.24). Catalysed by phosphoribosylanthranilate isomerase: trpF (BRADO0092).
4) 1-(2-Carboxyphenylamino)-1-deoxy-D-ribulose 5-phosphate <=> Indoleglycerol phosphate. 1-(2-Carboxyphenylamino)-1-deoxy-D-ribulose 5-phosphate <=> Indoleglycerol phosphate + CO2 + H2O (R03508, EC 4.1.1.48). Catalysed by indole-3-glycerol phosphate synthase: trpC (BRADO4110).
5) Indoleglycerol phosphate <=> L-Tryptophan. L-Serine + Indoleglycerol phosphate <=> L-Tryptophan + D-Glyceraldehyde 3-phosphate + H2O (R02722, EC 4.2.1.20). Catalysed by tryptophan synthase alpha chain: trpA (BRADO0090); tryptophan synthase beta chain: trpB (BRADO0091).

## Glyoxylate cycle (module M00012, complete in this genome)
1) Acetyl-CoA + Oxaloacetate <=> Citrate. Citrate + CoA <=> Acetyl-CoA + H2O + Oxaloacetate (R00351, EC 2.3.3.1). Catalysed by citrate synthase: BRADO0613, BRADO0614, gltA (BRADO4126).
2) Citrate <=> cis-Aconitate. Citrate <=> cis-Aconitate + H2O (R01325, EC 4.2.1.3). Catalysed by aconitate hydratase: acnA (BRADO0393).
3) cis-Aconitate <=> Isocitrate. Isocitrate <=> cis-Aconitate + H2O (R01900, EC 4.2.1.3). Catalysed by aconitate hydratase: acnA.
4) Isocitrate <=> Glyoxylate. Isocitrate <=> Succinate + Glyoxylate (R00479, EC 4.1.3.1). Catalysed by isocitrate/methylisocitrate lyase: aceA (BRADO3748).
5) Acetyl-CoA + Glyoxylate <=> (S)-Malate. (S)-Malate + CoA <=> Acetyl-CoA + H2O + Glyoxylate (R00472, EC 2.3.3.9). Catalysed by malate synthase: glcB (BRADO1059).
6) (S)-Malate <=> Oxaloacetate. (S)-Malate + NAD+ <=> Oxaloacetate + NADH + H+ (R00342, EC 1.1.1.37). Catalysed by malate dehydrogenase: mdh (BRADO0403).

## Threonine biosynthesis, aspartate => homoserine => threonine (module M00018, complete in this genome)
1) L-Aspartate <=> 4-Phospho-L-aspartate. ATP + L-Aspartate <=> ADP + 4-Phospho-L-aspartate (R00480, EC 2.7.2.4). Catalysed by aspartate kinase: lysC (BRADO0574).
2) 4-Phospho-L-aspartate <=> L-Aspartate 4-semialdehyde. L-Aspartate 4-semialdehyde + Orthophosphate + NADP+ <=> 4-Phospho-L-aspartate + NADPH + H+ (R02291, EC 1.2.1.11). Catalysed by aspartate-semialdehyde dehydrogenase: asd (BRADO0358), asd (BRADO3992).
3) L-Aspartate 4-semialdehyde <=> L-Homoserine. L-Homoserine + NAD+ <=> L-Aspartate 4-semialdehyde + NADH + H+ (R01773, EC 1.1.1.3). Catalysed by homoserine dehydrogenase: hom (BRADO3572). Alternatively: L-Homoserine + NADP+ <=> L-Aspartate 4-semialdehyde + NADPH + H+ (R01775, EC 1.1.1.3). Catalysed by homoserine dehydrogenase: hom.
4) L-Homoserine <=> O-Phospho-L-homoserine. ATP + L-Homoserine <=> ADP + O-Phospho-L-homoserine (R01771, EC 2.7.1.39). Catalysed by homoserine kinase type II: thrB (BRADO6587).
5) O-Phospho-L-homoserine <=> L-Threonine. O-Phospho-L-homoserine + H2O <=> L-Threonine + Orthophosphate (R01466, EC 4.2.3.1). Catalysed by threonine synthase: BRADO4082, thrC (BRADO6693).

## Lycopene biosynthesis, geranylgeranyl-PP => lycopene (module M00097, complete in this genome)
1) Geranylgeranyl diphosphate <=> Prephytoene diphosphate. 2 Geranylgeranyl diphosphate <=> Diphosphate + Prephytoene diphosphate (R02065, EC 2.5.1.32). Catalysed by 15-cis-phytoene synthase: crtB (BRADO1611), BRADO4032, crtB (BRADO6506).
2) Prephytoene diphosphate <=> 15-cis-Phytoene. Prephytoene diphosphate <=> Diphosphate + 15-cis-Phytoene (R04218, EC 2.5.1.32). Catalysed by 15-cis-phytoene synthase: crtB, BRADO4032.
3) 15-cis-Phytoene <=> 15,9'-dicis-Phytofluene. Reaction R09653. No gene is listed for this step.
4) 15,9'-dicis-Phytofluene <=> 9,15,9'-tricis-zeta-Carotene. Reaction R09654. No gene is listed for this step.
5) 9,15,9'-tricis-zeta-Carotene <=> 9,9'-dicis-zeta-Carotene. Reaction R09655. No gene is listed for this step.
6) 9,9'-dicis-zeta-Carotene <=> 7,9,9'-tricis-Neurosporene. Reaction R09656. No gene is listed for this step.
7) 7,9,9'-tricis-Neurosporene <=> 7,9,7',9'-tetracis-Lycopene. Reaction R09658. No gene is listed for this step.
8) 7,9,7',9'-tetracis-Lycopene <=> Lycopene. Reaction R07512. No gene is listed for this step.
9) From the product of step 2: 15-cis-Phytoene <=> all-trans-Phytofluene. 15-cis-Phytoene + Acceptor <=> all-trans-Phytofluene + Reduced acceptor (R09692, EC 1.3.99.28, 1.3.99.29, 1.3.99.31). Catalysed by phytoene desaturase: crtI (BRADO1610), crtI (BRADO6507).
10) all-trans-Phytofluene <=> all-trans-zeta-Carotene. all-trans-Phytofluene + Acceptor <=> all-trans-zeta-Carotene + Reduced acceptor (R04787, EC 1.3.99.28, 1.3.99.29, 1.3.99.31). Catalysed by phytoene desaturase: crtI.
11) all-trans-zeta-Carotene <=> all-trans-Neurosporene. all-trans-zeta-Carotene + Reduced acceptor + Oxygen <=> all-trans-Neurosporene + 2 H2O + Acceptor (R04798, EC 1.3.99.26, 1.3.99.28, 1.3.99.31). Catalysed by phytoene desaturase: crtI.
12) all-trans-Neurosporene <=> Lycopene. all-trans-Neurosporene + Reduced acceptor + Oxygen <=> Lycopene + Acceptor + 2 H2O (R04800, EC 1.3.99.26, 1.3.99.31). Catalysed by phytoene desaturase: crtI.

## Trehalose biosynthesis, D-glucose-1P => trehalose (module M00565, complete in this genome)
1) D-Glucose 1-phosphate <=> ADP-glucose. ATP + D-Glucose 1-phosphate <=> Diphosphate + ADP-glucose (R00948, EC 2.7.7.27). Catalysed by glucose-1-phosphate adenylyltransferase: glgC (BRADO6613).
2) ADP-glucose <=> Amylose. ADP-glucose + Amylose <=> ADP + Amylose (R02421, EC 2.4.1.21). Catalysed by starch synthase: glgA (BRADO2453), glgA (BRADO6612).
3) Amylose <=> Starch (R02110, EC 2.4.1.18). Catalysed by 1,4-alpha-glucan branching enzyme: BRADO3025, glgB (BRADO5817).
4) Starch <=> Maltodextrin. Starch + n H2O <=> (n+1) Maltodextrin (R11261, EC 3.2.1.68). Catalysed by isoamylase: glgX (BRADO5096), glgX (BRADO5818).
5) Maltodextrin <=> 1-alpha-D-[(1->4)-alpha-D-Glucosyl](n-1)-alpha-D-glucopyranoside (R01824, EC 5.4.99.15). Catalysed by (1->4)-alpha-D-glucan 1-alpha-D-glucosylmutase: BRADO5820.
6) 1-alpha-D-[(1->4)-alpha-D-Glucosyl](n-1)-alpha-D-glucopyranoside <=> alpha,alpha-Trehalose. 1-alpha-D-[(1->4)-alpha-D-Glucosyl](n-1)-alpha-D-glucopyranoside + H2O <=> alpha,alpha-Trehalose + Maltodextrin (R11256, EC 3.2.1.141). Catalysed by maltooligosyltrehalose trehalohydrolase: BRADO5819.

## Spirilloxanthin biosynthesis, bacteria, lycopene => spirilloxanthin (module M01039, complete in this genome)
1) Lycopene <=> 1-Hydroxy-1,2-dihydrolycopene. Lycopene + H2O <=> 1-Hydroxy-1,2-dihydrolycopene (R07519, EC 4.2.1.131). Catalysed by carotenoid 1,2-hydratase: crtC (BRADO1613).
2) 1-Hydroxy-1,2-dihydrolycopene <=> 3,4-Dehydrorhodopin. 1-Hydroxy-1,2-dihydrolycopene + Acceptor <=> 3,4-Dehydrorhodopin + Reduced acceptor (R07520, EC 1.3.99.27). Catalysed by 1-hydroxycarotenoid 3,4-desaturase: crtD (BRADO1614).
3) 3,4-Dehydrorhodopin <=> Anhydrorhodovibrin. 3,4-Dehydrorhodopin + S-Adenosyl-L-methionine <=> Anhydrorhodovibrin + S-Adenosyl-L-homocysteine (R07521, EC 2.1.1.210). Catalysed by demethylspheroidene O-methyltransferase: crtF (BRADO1616).
4) Anhydrorhodovibrin <=> Rhodovibrin. Anhydrorhodovibrin + H2O <=> Rhodovibrin (R07522, EC 4.2.1.131). Catalysed by carotenoid 1,2-hydratase: crtC.
5) Rhodovibrin <=> Hydroxyspirilloxanthin (R07523, EC 1.3.99.27). Catalysed by 1-hydroxycarotenoid 3,4-desaturase: crtD.
6) Hydroxyspirilloxanthin <=> Spirilloxanthin. Hydroxyspirilloxanthin + S-Adenosyl-L-methionine <=> Spirilloxanthin + S-Adenosyl-L-homocysteine (R07524, EC 2.1.1.210). Catalysed by demethylspheroidene O-methyltransferase: crtF.

## Leucine biosynthesis, 2-oxoisovalerate => 2-oxoisocaproate (module M00432, complete in this genome)
1) 3-Methyl-2-oxobutanoic acid + Acetyl-CoA <=> alpha-Isopropylmalate. alpha-Isopropylmalate + CoA <=> Acetyl-CoA + 3-Methyl-2-oxobutanoic acid + H2O (R01213, EC 2.3.3.13). Catalysed by 2-isopropylmalate synthase: BRADO4696, leuA (BRADO5528).
2) alpha-Isopropylmalate <=> (2R,3S)-3-Isopropylmalate. alpha-Isopropylmalate <=> 2-Isopropylmaleate + H2O (R03968, EC 4.2.1.33). Catalysed by 3-isopropylmalate/(R)-2-methylmalate dehydratase large subunit: leuC (BRADO0374), leuC (BRADO5516); 3-isopropylmalate/(R)-2-methylmalate dehydratase small subunit: leuD (BRADO0365), leuD (BRADO5517). Then: (2R,3S)-3-Isopropylmalate <=> 2-Isopropylmaleate + H2O (R04001, EC 4.2.1.33). Catalysed by 3-isopropylmalate/(R)-2-methylmalate dehydratase large subunit: leuC; 3-isopropylmalate/(R)-2-methylmalate dehydratase small subunit: leuD.
3) (2R,3S)-3-Isopropylmalate => 4-Methyl-2-oxopentanoate. (2R,3S)-3-Isopropylmalate + NAD+ <=> (2S)-2-Isopropyl-3-oxosuccinate + NADH + H+ (R04426, EC 1.1.1.85). Catalysed by 3-isopropylmalate dehydrogenase: leuB (BRADO0353), BRADO2458. Then: 4-Methyl-2-oxopentanoate + CO2 <=> (2S)-2-Isopropyl-3-oxosuccinate (R01652). Non-enzymatic.

## dTDP-L-Rha biosynthesis, Glc-1P => dTDP-L-Rha (module M00793, complete in this genome)
1) D-Glucose 1-phosphate <=> dTDP-glucose. dTTP + D-Glucose 1-phosphate <=> Diphosphate + dTDP-glucose (R02328, EC 2.7.7.24). Catalysed by glucose-1-phosphate thymidylyltransferase: BRADO2073, rfbA (BRADO7028).
2) dTDP-glucose <=> dTDP-4-oxo-6-deoxy-D-glucose. dTDP-glucose <=> dTDP-4-oxo-6-deoxy-D-glucose + H2O (R06513, EC 4.2.1.46). Catalysed by dTDP-glucose 4,6-dehydratase: BRADO5168, rfbB (BRADO7029).
3) dTDP-4-oxo-6-deoxy-D-glucose <=> dTDP-4-dehydro-beta-L-rhamnose (R06514, EC 5.1.3.13). Catalysed by dTDP-4-dehydrorhamnose 3,5-epimerase: BRADO4830, rfbC (BRADO7027).
4) dTDP-4-dehydro-beta-L-rhamnose <=> dTDP-L-rhamnose. dTDP-L-rhamnose + NADP+ <=> dTDP-4-dehydro-beta-L-rhamnose + NADPH + H+ (R02777, EC 1.1.1.133). Catalysed by dTDP-4-dehydrorhamnose reductase: rfbD (BRADO7026).

## Cysteine biosynthesis, serine => cysteine (module M00021, complete in this genome)
1) L-Serine <=> O-Acetyl-L-serine. L-Serine + Acetyl-CoA <=> O-Acetyl-L-serine + CoA (R00586, EC 2.3.1.30). Catalysed by serine O-acetyltransferase: BRADO2093, BRADO2940, srpH (BRADO4275), cysE (BRADO5389).
2) O-Acetyl-L-serine + Hydrogen sulfide <=> L-Cysteine. O-Acetyl-L-serine + Hydrogen sulfide <=> L-Cysteine + Acetate (R00897, EC 2.5.1.47). Catalysed by cysteine synthase: cysB (BRADO3909), cysK (BRADO3987).

## Photorespiration (module M00532, partly present)
1) D-Ribulose 1,5-bisphosphate <=> 2-Phosphoglycolate + 3-Phospho-D-glycerate. D-Ribulose 1,5-bisphosphate + Oxygen <=> 3-Phospho-D-glycerate + 2-Phosphoglycolate (R03140, EC 4.1.1.39). Catalysed by ribulose-bisphosphate carboxylase large chain: cbbL (BRADO1659), cbbL (BRADO2274); ribulose-bisphosphate carboxylase small chain: cbbS (BRADO1660), cbbS (BRADO2275).
2) 2-Phosphoglycolate <=> Glycolate. 2-Phosphoglycolate + H2O <=> Glycolate + Orthophosphate (R01334, EC 3.1.3.18). Catalysed by phosphoglycolate phosphatase: BRADO0021, putative phosphoglycolate phosphatase (BRADO4011), cbbZ (BRADO4715).
3) Glycolate + Oxygen <=> Glyoxylate + Hydrogen peroxide (R00475, EC 1.1.3.15). Catalysed by glycolate dehydrogenase FAD-linked subunit: glcD (BRADO6131); glycolate dehydrogenase FAD-binding subunit: glcE (BRADO6123); glycolate dehydrogenase iron-sulfur subunit: glcF (BRADO6122).
4) Hydrogen peroxide <=> Oxygen. 2 Hydrogen peroxide <=> Oxygen + 2 H2O (R00009, EC 1.11.1.6). Catalysed by catalase: BRADO1380.
5) From the product of step 3: Glyoxylate + L-Glutamate <=> 2-Oxoglutarate + Glycine. Glycine + 2-Oxoglutarate <=> Glyoxylate + L-Glutamate (R00372, EC 2.6.1.44, 2.6.1.-). Catalysed by alanine-glyoxylate transaminase / serine-glyoxylate transaminase / serine-pyruvate transaminase: BRADO5277, BRADO5278, Putative Aminotransferase (BRADO6985); 2-aminoadipate transaminase: BRADO2132.
* Alternative to step 5: Glyoxylate => Glycine. L-Alanine + Glyoxylate <=> Pyruvate + Glycine (R00369, EC 2.6.1.44, 2.6.1.-). Catalysed by alanine-glyoxylate transaminase / serine-glyoxylate transaminase / serine-pyruvate transaminase: BRADO5277, BRADO5278, Putative Aminotransferase; 2-aminoadipate transaminase: BRADO2132.
6) Glycine <=> L-Serine. 5,10-Methylenetetrahydrofolate + Glycine + H2O <=> Tetrahydrofolate + L-Serine (R00945, EC 2.1.2.1). Catalysed by glycine hydroxymethyltransferase: glyA (BRADO4430).
7) L-Serine + Glyoxylate <=> Hydroxypyruvate + Glycine (R00588, EC 2.6.1.45). Catalysed by alanine-glyoxylate transaminase / serine-glyoxylate transaminase / serine-pyruvate transaminase: BRADO5277, BRADO5278, Putative Aminotransferase.
8) Hydroxypyruvate <=> D-Glycerate. D-Glycerate + NAD+ <=> Hydroxypyruvate + NADH + H+ (R01388, EC 1.1.1.26, 1.1.1.81). Catalysed by glyoxylate reductase: BRADO0066; glyoxylate/hydroxypyruvate reductase: BRADO1153, BRADO3422. Alternatively: D-Glycerate + NADP+ <=> Hydroxypyruvate + NADPH + H+ (R01392, EC 1.1.1.79, 1.1.1.81). Catalysed by glyoxylate/hydroxypyruvate reductase: BRADO1153, BRADO3422.
9) D-Glycerate <=> 3-Phospho-D-glycerate. Reaction R01514. No gene is listed for this step.
10) From the product of step 7: Glycine <=> Ammonia. Glycine + Tetrahydrofolate + NAD+ <=> 5,10-Methylenetetrahydrofolate + Ammonia + CO2 + NADH + H+ (R01221, EC 1.4.1.27). Catalysed by glycine cleavage system P protein (glycine dehydrogenase): gcvP (BRADO4984); dihydrolipoyl dehydrogenase: lpd (BRADO0409), lpD (BRADO4083); glycine cleavage system T protein (aminomethyltransferase): gcvT (BRADO4982); glycine cleavage system H protein: gcvH (BRADO4983).

## Heme biosynthesis, plants and bacteria, glutamate => heme (module M00121, partly present)
1) L-Glutamate <=> L-Glutamyl-tRNA(Glu). tRNA(Glu) + L-Glutamate + ATP <=> L-Glutamyl-tRNA(Glu) + Diphosphate + AMP (R05578, EC 6.1.1.17). Catalysed by glutamyl-tRNA synthetase: gltX (BRADO4125).
2) L-Glutamyl-tRNA(Glu) <=> (S)-4-Amino-5-oxopentanoate. Reaction R04109. No gene is listed for this step.
3) (S)-4-Amino-5-oxopentanoate <=> 5-Aminolevulinate. 5-Aminolevulinate <=> (S)-4-Amino-5-oxopentanoate (R02272, EC 5.4.3.8). Catalysed by glutamate-1-semialdehyde 2,1-aminomutase: BRADO5694.
4) 5-Aminolevulinate <=> Porphobilinogen. 2 5-Aminolevulinate <=> Porphobilinogen + 2 H2O (R00036, EC 4.2.1.24). Catalysed by porphobilinogen synthase: hemB (BRADO4436).
5) Porphobilinogen <=> Hydroxymethylbilane. 4 Porphobilinogen + H2O <=> Hydroxymethylbilane + 4 Ammonia (R00084, EC 2.5.1.61). Catalysed by hydroxymethylbilane synthase: hemC (BRADO1874).
6) Hydroxymethylbilane <=> Uroporphyrinogen III. Hydroxymethylbilane <=> Uroporphyrinogen III + H2O (R03165, EC 4.2.1.75). Catalysed by uroporphyrinogen-III synthase: BRADO0301, BRADO5258.
7) Uroporphyrinogen III <=> Coproporphyrinogen III. Uroporphyrinogen III <=> Coproporphyrinogen III + 4 CO2 (R03197, EC 4.1.1.37). Catalysed by uroporphyrinogen decarboxylase: hemE (BRADO1875).
8) Coproporphyrinogen III <=> Protoporphyrinogen IX. Coproporphyrinogen III + Oxygen <=> Protoporphyrinogen IX + 2 CO2 + 2 H2O (R03220, EC 1.3.3.3). Catalysed by coproporphyrinogen III oxidase: hemF (BRADO1972). Alternatively: Coproporphyrinogen III + 2 S-Adenosyl-L-methionine <=> Protoporphyrinogen IX + 2 CO2 + 2 L-Methionine + 2 5'-Deoxyadenosine (R06895, EC 1.3.98.3). Catalysed by oxygen-independent coproporphyrinogen III oxidase: hemN (BRADO1229).
9) Protoporphyrinogen IX => Protoporphyrin. Protoporphyrinogen IX + 3 Acceptor <=> Protoporphyrin + 3 Reduced acceptor (R12605, EC 1.3.99.-). Catalysed by protoporphyrinogen IX oxidase: conserved hypothetical protein (BRADO0198).
10) Protoporphyrin <=> Heme. Protoporphyrin + Fe2+ <=> Heme + 2 H+ (R00310, EC 4.98.1.1). Catalysed by protoporphyrin/coproporphyrin ferrochelatase: hemH (BRADO6249).

## Riboflavin biosynthesis, plants and bacteria, GTP => riboflavin/FMN/FAD (module M00125, partly present)
1) GTP <=> 2,5-Diamino-6-(5-phospho-D-ribosylamino)pyrimidin-4(3H)-one. GTP + 4 H2O <=> Formate + 2,5-Diamino-6-(5-phospho-D-ribosylamino)pyrimidin-4(3H)-one + 2 Orthophosphate (R00425, EC 3.5.4.25). Catalysed by 3,4-dihydroxy 2-butanone 4-phosphate synthase / GTP cyclohydrolase II: BRADO2133.
2) 2,5-Diamino-6-(5-phospho-D-ribosylamino)pyrimidin-4(3H)-one <=> 5-Amino-6-(5'-phosphoribosylamino)uracil. 2,5-Diamino-6-(5-phospho-D-ribosylamino)pyrimidin-4(3H)-one + H2O <=> 5-Amino-6-(5'-phosphoribosylamino)uracil + Ammonia (R03459, EC 3.5.4.26). Catalysed by diaminohydroxyphosphoribosylaminopyrimidine deaminase / 5-amino-6-(5-phosphoribosylamino)uracil reductase: ribD (BRADO4428).
3) 5-Amino-6-(5'-phosphoribosylamino)uracil <=> 5-Amino-6-(5'-phospho-D-ribitylamino)uracil. 5-Amino-6-(5'-phospho-D-ribitylamino)uracil + NADP+ <=> 5-Amino-6-(5'-phosphoribosylamino)uracil + NADPH + H+ (R03458, EC 1.1.1.193). Catalysed by diaminohydroxyphosphoribosylaminopyrimidine deaminase / 5-amino-6-(5-phosphoribosylamino)uracil reductase: ribD.
4) 5-Amino-6-(5'-phospho-D-ribitylamino)uracil <=> 5-Amino-6-(1-D-ribitylamino)uracil. Reaction R07280. No gene is listed for this step.
5) New starting compound: D-Ribulose 5-phosphate <=> L-3,4-Dihydroxybutan-2-one 4-phosphate. D-Ribulose 5-phosphate <=> L-3,4-Dihydroxybutan-2-one 4-phosphate + Formate (R07281, EC 4.1.99.12). Catalysed by 3,4-dihydroxy 2-butanone 4-phosphate synthase / GTP cyclohydrolase II: BRADO2133.
6) 5-Amino-6-(1-D-ribitylamino)uracil + L-3,4-Dihydroxybutan-2-one 4-phosphate <=> 6,7-Dimethyl-8-(D-ribityl)lumazine. 5-Amino-6-(1-D-ribitylamino)uracil + L-3,4-Dihydroxybutan-2-one 4-phosphate <=> 6,7-Dimethyl-8-(D-ribityl)lumazine + 2 H2O + Orthophosphate (R04457, EC 2.5.1.78). Catalysed by 6,7-dimethyl-8-ribityllumazine synthase: ribH (BRADO4426), BRADO6033.
7) 6,7-Dimethyl-8-(D-ribityl)lumazine <=> Riboflavin. 2 6,7-Dimethyl-8-(D-ribityl)lumazine <=> Riboflavin + 5-Amino-6-(1-D-ribitylamino)uracil (R00066, EC 2.5.1.9). Catalysed by riboflavin synthase: ribC (BRADO4427).
8) Riboflavin <=> FMN. ATP + Riboflavin <=> ADP + FMN (R00549, EC 2.7.1.26). Catalysed by riboflavin kinase / FMN adenylyltransferase: ribF (BRADO6066).
9) FMN <=> FAD. ATP + FMN <=> Diphosphate + FAD (R00161, EC 2.7.7.2). Catalysed by riboflavin kinase / FMN adenylyltransferase: ribF.

## C5 isoprenoid biosynthesis, non-mevalonate pathway (module M00096, partly present)
1) D-Glyceraldehyde 3-phosphate + Pyruvate <=> 1-Deoxy-D-xylulose 5-phosphate. Pyruvate + D-Glyceraldehyde 3-phosphate <=> 1-Deoxy-D-xylulose 5-phosphate + CO2 (R05636, EC 2.2.1.7). Catalysed by 1-deoxy-D-xylulose-5-phosphate synthase: dxs (BRADO2161).
2) 1-Deoxy-D-xylulose 5-phosphate <=> 2-C-Methyl-D-erythritol 4-phosphate. 2-C-Methyl-D-erythritol 4-phosphate + NADP+ <=> 1-Deoxy-D-xylulose 5-phosphate + NADPH + H+ (R05688, EC 1.1.1.267). Catalysed by 1-deoxy-D-xylulose-5-phosphate reductoisomerase: dxr (BRADO4134).
3) 2-C-Methyl-D-erythritol 4-phosphate <=> 4-(Cytidine 5'-diphospho)-2-C-methyl-D-erythritol. 2-C-Methyl-D-erythritol 4-phosphate + CTP <=> 4-(Cytidine 5'-diphospho)-2-C-methyl-D-erythritol + Diphosphate (R05633, EC 2.7.7.60). Catalysed by 2-C-methyl-D-erythritol 4-phosphate cytidylyltransferase / 2-C-methyl-D-erythritol 2,4-cyclodiphosphate synthase: ispDF (BRADO3869).
4) 4-(Cytidine 5'-diphospho)-2-C-methyl-D-erythritol <=> 2-Phospho-4-(cytidine 5'-diphospho)-2-C-methyl-D-erythritol. 4-(Cytidine 5'-diphospho)-2-C-methyl-D-erythritol + ATP <=> 2-Phospho-4-(cytidine 5'-diphospho)-2-C-methyl-D-erythritol + ADP (R05634, EC 2.7.1.148). Catalysed by 4-diphosphocytidyl-2-C-methyl-D-erythritol kinase: ispE (BRADO2022).
5) 2-Phospho-4-(cytidine 5'-diphospho)-2-C-methyl-D-erythritol <=> 2-C-Methyl-D-erythritol 2,4-cyclodiphosphate. 2-Phospho-4-(cytidine 5'-diphospho)-2-C-methyl-D-erythritol <=> 2-C-Methyl-D-erythritol 2,4-cyclodiphosphate + CMP (R05637, EC 4.6.1.12). Catalysed by 2-C-methyl-D-erythritol 4-phosphate cytidylyltransferase / 2-C-methyl-D-erythritol 2,4-cyclodiphosphate synthase: ispDF.
6) 2-C-Methyl-D-erythritol 2,4-cyclodiphosphate <=> 1-Hydroxy-2-methyl-2-butenyl 4-diphosphate. 2-C-Methyl-D-erythritol 2,4-cyclodiphosphate + 2 Reduced ferredoxin <=> 1-Hydroxy-2-methyl-2-butenyl 4-diphosphate + H2O + 2 Oxidized ferredoxin (R08689, EC 1.17.7.1). Catalysed by (E)-4-hydroxy-3-methylbut-2-enyl-diphosphate synthase: ispG (BRADO0546). Alternatively: 1-Hydroxy-2-methyl-2-butenyl 4-diphosphate + H2O + Oxidized flavodoxin <=> 2-C-Methyl-D-erythritol 2,4-cyclodiphosphate + Reduced flavodoxin (R10859, EC 1.17.7.3). Catalysed by (E)-4-hydroxy-3-methylbut-2-enyl-diphosphate synthase: ispG.
7) 1-Hydroxy-2-methyl-2-butenyl 4-diphosphate <=> Isopentenyl diphosphate. 1-Hydroxy-2-methyl-2-butenyl 4-diphosphate + 2 Reduced ferredoxin + 2 H+ <=> Isopentenyl diphosphate + 2 Oxidized ferredoxin + H2O (R05884, EC 1.17.7.4). Catalysed by 4-hydroxy-3-methylbut-2-en-1-yl diphosphate reductase: ispH2 (BRADO2632), ispH1 (BRADO6588).
8) Isopentenyl diphosphate <=> Dimethylallyl diphosphate. Reaction R01123. No gene is listed for this step.

## Lysine biosynthesis, DAP aminotransferase pathway, aspartate => lysine (module M00527, partly present)
1) L-Aspartate <=> 4-Phospho-L-aspartate. Reaction R00480 (lysC), as in step 1 of module M00018.
2) 4-Phospho-L-aspartate <=> L-Aspartate 4-semialdehyde. Reaction R02291 (asd), as in step 2 of module M00018.
3) L-Aspartate 4-semialdehyde <=> (2S,4S)-4-Hydroxy-2,3,4,5-tetrahydrodipicolinate. L-Aspartate 4-semialdehyde + Pyruvate <=> (2S,4S)-4-Hydroxy-2,3,4,5-tetrahydrodipicolinate + H2O (R10147, EC 4.3.3.7). Catalysed by 4-hydroxy-tetrahydrodipicolinate synthase: BRADO1318, BRADO1404, BRADO4310, dapA (BRADO4475).
4) (2S,4S)-4-Hydroxy-2,3,4,5-tetrahydrodipicolinate <=> 2,3,4,5-Tetrahydrodipicolinate. 2,3,4,5-Tetrahydrodipicolinate + NAD+ + H2O <=> (2S,4S)-4-Hydroxy-2,3,4,5-tetrahydrodipicolinate + NADH + H+ (R04198, EC 1.17.1.8). Catalysed by 4-hydroxy-tetrahydrodipicolinate reductase: dapB (BRADO0158). Alternatively: 2,3,4,5-Tetrahydrodipicolinate + NADP+ + H2O <=> (2S,4S)-4-Hydroxy-2,3,4,5-tetrahydrodipicolinate + NADPH + H+ (R04199, EC 1.17.1.8). Catalysed by 4-hydroxy-tetrahydrodipicolinate reductase: dapB.
5) 2,3,4,5-Tetrahydrodipicolinate <=> LL-2,6-Diaminoheptanedioate. Reaction R07613. No gene is listed for this step.
6) LL-2,6-Diaminoheptanedioate <=> meso-2,6-Diaminoheptanedioate (R02735, EC 5.1.1.7). Catalysed by diaminopimelate epimerase: dapF (BRADO0383).
7) meso-2,6-Diaminoheptanedioate <=> L-Lysine. meso-2,6-Diaminoheptanedioate <=> L-Lysine + CO2 (R00451, EC 4.1.1.20). Catalysed by diaminopimelate decarboxylase: lysA (BRADO6485).

## Siroheme biosynthesis, glutamyl-tRNA => siroheme (module M00846, partly present)
1) L-Glutamyl-tRNA(Glu) <=> (S)-4-Amino-5-oxopentanoate. Reaction R04109. No gene is listed for this step.
2) (S)-4-Amino-5-oxopentanoate <=> 5-Aminolevulinate. Reaction R02272 (BRADO5694), as in step 3 of module M00121.
3) 5-Aminolevulinate <=> Porphobilinogen. Reaction R00036 (hemB), as in step 4 of module M00121.
4) Porphobilinogen <=> Hydroxymethylbilane. Reaction R00084 (hemC), as in step 5 of module M00121.
5) Hydroxymethylbilane <=> Uroporphyrinogen III. Reaction R03165 (BRADO0301, BRADO5258), as in step 6 of module M00121.
6) Uroporphyrinogen III <=> Precorrin 2. 2 S-Adenosyl-L-methionine + Uroporphyrinogen III <=> 2 S-Adenosyl-L-homocysteine + Precorrin 2 (R03194, EC 2.1.1.107). Catalysed by uroporphyrin-III C-methyltransferase / precorrin-2 dehydrogenase / sirohydrochlorin ferrochelatase: cysG (BRADO1065).
7) Precorrin 2 <=> Sirohydrochlorin. Precorrin 2 + NAD+ <=> Sirohydrochlorin + NADH + H+ (R03947, EC 1.3.1.76). Catalysed by uroporphyrin-III C-methyltransferase / precorrin-2 dehydrogenase / sirohydrochlorin ferrochelatase: cysG.
8) Sirohydrochlorin <=> Siroheme. Siroheme + 2 H+ <=> Fe2+ + Sirohydrochlorin (R02864, EC 4.99.1.4). Catalysed by uroporphyrin-III C-methyltransferase / precorrin-2 dehydrogenase / sirohydrochlorin ferrochelatase: cysG.

## Ubiquinone biosynthesis, prokaryotes, chorismate (+ polyprenyl-PP) => ubiquinol (module M00117, partly present)
1) Chorismate <=> 4-Hydroxybenzoate. Reaction R01302. No gene is listed for this step.
2) 4-Hydroxybenzoate + all-trans-Polyprenyl diphosphate <=> 4-Hydroxy-3-polyprenylbenzoate. all-trans-Polyprenyl diphosphate + 4-Hydroxybenzoate <=> 4-Hydroxy-3-polyprenylbenzoate + Diphosphate (R05000, EC 2.5.1.39). Catalysed by 4-hydroxybenzoate polyprenyltransferase: ubiA (BRADO6102).
3) 4-Hydroxy-3-polyprenylbenzoate <=> 2-Polyprenylphenol. Reaction R04985. No gene is listed for this step.
4) 2-Polyprenylphenol <=> 2-Polyprenyl-6-hydroxyphenol. Reaction R08768. No gene is listed for this step.
5) 2-Polyprenyl-6-hydroxyphenol <=> 2-Polyprenyl-6-methoxyphenol. 2-Polyprenyl-6-hydroxyphenol + S-Adenosyl-L-methionine <=> 2-Polyprenyl-6-methoxyphenol + S-Adenosyl-L-homocysteine (R08769, EC 2.1.1.222). Catalysed by 2-polyprenyl-6-hydroxyphenyl methylase / 3-demethylubiquinone-9 3-methyltransferase: ubiG (BRADO0576), ubiG (BRADO6627).
6) 2-Polyprenyl-6-methoxyphenol <=> 2-Methoxy-6-all-trans-polyprenyl-1,4-benzoquinol. 2-Polyprenyl-6-methoxyphenol + Oxygen <=> 2-Methoxy-6-all-trans-polyprenyl-1,4-benzoquinol + H2O (R12658, EC 1.14.13.-). Catalysed by 2-octaprenyl-6-methoxyphenol hydroxylase: BRADO0311, putative FAD-dependent monoxygenase (BRADO3780).
7) 2-Methoxy-6-all-trans-polyprenyl-1,4-benzoquinol <=> 5-Methoxy-2-methyl-3-(all-trans-polyprenyl)benzene-1,4-diol. S-Adenosyl-L-methionine + 2-Methoxy-6-all-trans-polyprenyl-1,4-benzoquinol <=> S-Adenosyl-L-homocysteine + 5-Methoxy-2-methyl-3-(all-trans-polyprenyl)benzene-1,4-diol (R09737, EC 2.1.1.201). Catalysed by demethylmenaquinone methyltransferase / 2-methoxy-6-polyprenyl-1,4-benzoquinol methylase: ubiE (BRADO0075).
8) 5-Methoxy-2-methyl-3-(all-trans-polyprenyl)benzene-1,4-diol <=> 3-Demethylubiquinol. Reaction R12067. No gene is listed for this step.
